bin_196 (David-Lee86/min-com-choc): thiazole component of thiamine diphosphate biosynthesis I
Organism: an organism or community that the file does not name
6 reactions and 8 genes.

1. 1-Deoxy-D-xylulose-5-phosphate pyruvate-lyase (carboxylating) (DXS-RXN)
   H+ + pyruvate + D-glyceraldehyde 3-phosphate -> 1-deoxy-D-xylulose 5-phosphate + CO2  (cytosol)
   Genes: (bin_196_contig57_2489_2755_-) or (bin_196_contig57_2901_3257_-) or (bin_196_contig57_4166_4384_-)

2. thiazole synthase (THIAZOLSYN2-RXN)
   1-deoxy-D-xylulose 5-phosphate + 2-iminoacetate + a thiocarboxylated-[ThiS sulfur-carrier protein] -> 2-[(2R,5Z)-2-carboxy-4-methylthiazol-5(2H)-ylidene]ethyl phosphate + 2 H2O + a [ThiS sulfur-carrier protein]  (cytosol)

3. ATP:[ThiS] adenylyltransferase (RXN-9789)
   a [ThiS sulfur-carrier protein] + ATP + H+ -> a carboxy-adenylated-[ThiS sulfur-carrier protein] + diphosphate  (cytosol)

4. RXN-9788
   a [ThiI sulfur-carrier protein]-S-sulfanyl-L-cysteine + a carboxy-adenylated-[ThiS sulfur-carrier protein] + 2 a reduced ferredoxin [iron-sulfur] cluster -> a thiocarboxylated-[ThiS sulfur-carrier protein] + a [ThiI sulfur-carrier protein]-L-cysteine + AMP + 2 an oxidized ferredoxin [iron-sulfur] cluster  (cytosol)

5. cysteine:[ThiI sulfur-carrier protein]-L-cysteine sulfurtransferase desulfurase (RXN-9787)
   L-cysteine + a [ThiI sulfur-carrier protein]-L-cysteine -> L-alanine + a [ThiI sulfur-carrier protein]-S-sulfanyl-L-cysteine  (cytosol)
   Genes: (bin_196_contig113_13628_14503_+) or (bin_196_contig113_23162_23335_-) or (bin_196_contig113_23328_23756_-) or (bin_196_contig113_14571_14843_+) or (bin_196_contig113_22540_23157_-)

6. 2-iminoacetate synthase (RXN-11319)
   S-adenosyl-L-methionine + L-tyrosine + NADPH -> 2-iminoacetate + 4-methylphenol + 5'-deoxyadenosine + L-methionine + NADP+ + H+  (cytosol)